One subsystem of output_pathwaytools_IAI1 (PaulineGHG/aucomana), a genome-scale metabolic model of an organism or community that the file does not name: 4 reactions and 4 genes.

- adenosine + H+ + H2O => inosine + ammonium in the cytosol. adenosine deaminase, encoded by ECIAI1_1674.
- inosine + phosphate <=> hypoxanthine + α-D-ribose-1-phosphate in the cytosol. purine-nucleoside phosphorylase, encoded by ECIAI1_4607.
- hypoxanthine + 5-phospho-α-D-ribose 1-diphosphate => IMP + diphosphate in the cytosol. hypoxanthine phosphoribosyltransferase, encoded by (ECIAI1_0277) or (ECIAI1_0123).
- adenosine + phosphate <=> adenine + α-D-ribose-1-phosphate in the cytosol. purine-nucleoside phosphorylase, encoded by ECIAI1_4607.

Genes: ECIAI1_1674, ECIAI1_4607, ECIAI1_0277, ECIAI1_0123

Subsystem: adenine and adenosine salvage III